Cardiolipin Biosynthesis CL(i-16:0/a-17:0/a-21:0/a-25:0) (PW578745)

Organism: Bos taurus
Category: Metabolic
Propagated by homology from PW375074

Description
Cardiolipin (CL) is an important component of the inner mitochondrial membrane where it constitutes about 20% of the total lipid composition. It is essential for the optimal function of numerous enzymes that are involved in mitochondrial energy metabolism (Wikipedia). Cardiolipin biosynthesis occurs mainly in the mitochondria, but there also exists an alternative synthesis route for CDP-diacylglycerol that takes place in the endoplasmic reticulum. This second route may supplement this pathway. All membrane-localized enzymes are coloured dark green in the image. First, dihydroxyacetone phosphate (or glycerone phosphate) from glycolysis is used by the cytosolic enzyme glycerol-3-phosphate dehydrogenase [NAD(+)] to synthesize sn-glycerol 3-phosphate. Second, the mitochondrial outer membrane enzyme glycerol-3-phosphate acyltransferase esterifies an acyl-group to the sn-1 position of sn-glycerol 3-phosphate to form 1-acyl-sn-glycerol 3-phosphate (lysophosphatidic acid or LPA). Third, the enzyme 1-acyl-sn-glycerol-3-phosphate acyltransferase converts LPA into phosphatidic acid (PA or 1,2-diacyl-sn-glycerol 3-phosphate) by esterifying an acyl-group to the sn-2 position of the glycerol backbone. PA is then transferred to the inner mitochondrial membrane to continue cardiolipin synthesis. Fourth, magnesium-dependent phosphatidate cytidylyltransferase catalyzes the conversion of PA into CDP-diacylglycerol. Fifth, CDP-diacylglycerol--glycerol-3-phosphate 3-phosphatidyltransferase synthesizes phosphatidylglycerophosphate (PGP). Sixth, phosphatidylglycerophosphatase and protein-tyrosine phosphatase dephosphorylates PGP to form phosphatidylglycerol (PG). Last, cardiolipin synthase catalyzes the synthesis of cardiolipin by transferring a phosphatidyl group from a second CDP-diacylglycerol to PG. It requires a divalent metal cation cofactor.

Proteins
Glycerol-3-phosphate dehydrogenase [NAD(+)], cytoplasmic (GPD1, Q5EA88); Glycerol-3-phosphate dehydrogenase [NAD(+)], cytoplasmic (GPD1, Q2HJE6); Phosphatidate cytidylyltransferase 2 (CDS2, A0JNC1); CDP-diacylglycerol--glycerol-3-phosphate 3-phosphatidyltransferase, mitochondrial (PGS1, Q2KJ28); Glycerol-3-phosphate acyltransferase; 1-Acyl-sn-glycerol-3-phosphate acyltransferase epsilon; Phosphatidylglycerophosphatase and protein-tyrosine phosphatase 1; Cardiolipin synthase

Genes in the diagram
GPAM, AGPAT4, PTPMT1, CRLS1

Metabolites
Anteisoheptadecanoyl-CoA; CDP-DG(a-21:0/a-25:0); CDP-DG(i-16:0/a-17:0); Coenzyme A; Cytidine monophosphate; Cytidine triphosphate; Dihydroxyacetone phosphate; Glycerol 3-phosphate; Hydrogen Ion; Isohexadecanoyl-CoA; NAD; NADH; PG(16:0/16:0); Phosphate; Pyrophosphate; Water

Reactions among these elements
1. Dihydroxyacetone phosphate + NADH => Glycerol 3-phosphate + NAD; catalysed by Glycerol-3-phosphate dehydrogenase [NAD(+)], cytoplasmic (GPD1)